A KEGG organism pathway
Organism: Cryptococcus deneoformans B-3501A (Eukaryotes > Fungi > Basidiomycetes > Tremellomycetes)
Genes are placed on KEGG's reference pathway by orthology. The organism may not use every step.

## Genes
CNBK0920: hypothetical protein [K08770]
CNBA3200: ubiquitin-60S ribosomal protein L40 fusion protein [K02927]
CNBD3290: ubiquitin-40S ribosomal protein S31 fusion protein [K02977]
CNBA1200: hypothetical protein [K03178; EC 6.2.1.45]
CNBN0700: hypothetical protein [K10684; EC 6.2.1.45]
CNBF3850: hypothetical protein [K10685; EC 6.2.1.45]
CNBC5240: hypothetical protein [K10686; EC 6.2.1.64]
CNBA7840: hypothetical protein [K10573; EC 2.3.2.23]
CNBF1930: hypothetical protein [K06689; EC 2.3.2.23]
CNBF0600: hypothetical protein [K10575; EC 2.3.2.23]
CNBE3020: hypothetical protein [K04555; EC 2.3.2.23]
CNBJ3010: hypothetical protein [K10576; EC 2.3.2.23]
CNBH2090: hypothetical protein [K10577]
CNBE3270: hypothetical protein [K10578; EC 2.3.2.23]
CNBF2580: hypothetical protein [K04554; EC 2.3.2.23]
CNBC2010: hypothetical protein [K04649; EC 2.3.2.23]
CNBJ2460: hypothetical protein [K10579; EC 2.3.2.34]
CNBE3870: hypothetical protein [K10580; EC 2.3.2.23]
CNBF3440: hypothetical protein [K10581; EC 2.3.2.24]
CNBD2310: hypothetical protein [K10583; EC 2.3.2.23]
CNBE4240: hypothetical protein [K10688; EC 2.3.2.23, 2.3.2.25]
CNBJ1930: hypothetical protein [K10589; EC 2.3.2.26]
CNBD2640: hypothetical protein [K10590; EC 2.3.2.26]
CNBL0210: hypothetical protein [K10591; EC 2.3.2.26]
CNBH1200: hypothetical protein [K10592; EC 2.3.2.26]
CNBI2530: hypothetical protein [K10597; EC 2.3.2.27]
CNBJ3300: hypothetical protein [K10598; EC 5.2.1.8]
CNBC4860: hypothetical protein [K10599; EC 2.3.2.27]
CNBM2090: hypothetical protein [K04706; EC 2.3.2.-]
CNBL1240: hypothetical protein [K10601; EC 2.3.2.27]
CNBB2560: hypothetical protein [K03868; EC 2.3.2.32]
CNBN1130: hypothetical protein [K03347]
CNBA7900: hypothetical protein [K03094]
CNBN1070: hypothetical protein [K03362]
CNBA6530: hypothetical protein [K03361]
CNBI3420: hypothetical protein [K03361]
CNBF2660: hypothetical protein [K10259]
CNBI3290: hypothetical protein [K03360]
CNBA2260: hypothetical protein [K03872]
CNBG0120: hypothetical protein [K03869]
CNBG0430: hypothetical protein [K10609]
CNBG0790: hypothetical protein [K10610]
CNBA4030: hypothetical protein [K03358]
CNBN2380: hypothetical protein [K03349]
CNBH4130: hypothetical protein [K03363]
CNBG0970: hypothetical protein [K03364]
CNBE3540: hypothetical protein [K03348]
CNBA2940: hypothetical protein [K03350]
CNBC5800: hypothetical protein [K03352]
CNBE3810: hypothetical protein [K03353]
CNBC1450: hypothetical protein [K03355]
CNBF2360: hypothetical protein [K03357]

The pathway described above: Ubiquitin mediated proteolysis - Cryptococcus deneoformans B-3501A
KEGG pathway cnb04120
Class: Genetic Information Processing > Folding, sorting and degradation

Protein ubiquitination plays an important role in eukaryotic cellular processes. It mainly functions as a signal for 26S proteasome dependent protein degradation. The addition of ubiquitin to proteins being degraded is performed by a reaction cascade consisting of three enzymes, named E1 (ubiquitin activating enzyme), E2 (ubiquitin conjugating enzyme), and E3 (ubiquitin ligase). Each E3 has specificity to its substrate, or proteins to be targeted by ubiquitination. Many E3s are discovered in eukaryotes and they are classified into four types: HECT type, U-box type, single RING-finger type, and multi-subunit RING-finger type. Multi-subunit RING-finger E3s are exemplified by cullin-Rbx E3s and APC/C. They consist of a RING-finger-containing subunit (RBX1 or RBX2) that functions to bind E2s, a scaffold-like cullin molecule, adaptor proteins, and a target recognizing subunit that binds substrates.
